One subsystem of Gut microbiome atlas model msp_0529, a genome-scale metabolic model of [Eubacterium] sp. CAG:581 (metagenomic species pangenome msp_0529): 3 reactions.
The model file names no subsystems; reactions are grouped by the subsystem or pathway that their identifiers have in BiGG, VMH, KEGG or MetaCyc, so a group may be only a fragment of its pathway.

- L-Alanine <=> D-Alanine in the cytosol. L-Alanine racemase (EC 5.1.1.1), no gene assigned.
- ATP + 2 D-Alanine => ADP + Phosphate + H+ + Ala-Ala in the cytosol. D-AlanineD-Alanine ligase (ADP-forming) (EC 6.3.2.4), no gene assigned.
- ATP + D-Alanine + (Ribitol phosphate)n <=> PPi + AMP + O-D-Alanyl-poly(ribitol phosphate) in the cytosol. D-Alanine:poly(ribitol phosphate) ligase (AMP-forming) (EC 6.1.1.13), no gene assigned.

Subsystem: D-Alanine metabolism